1950268.0 (lanl/friendlyNets): Biotin metabolism
Organism: Caryophanales bacterium UBA3789
4 reactions and 1 gene.
The model file names no subsystems; reactions are grouped by the subsystem or pathway that their identifiers have in BiGG, VMH, KEGG or MetaCyc, so a group may be only a fragment of its pathway.

reaction | equation | compartment | EC | gene rule | PMID
Biotin:CoA ligase (AMP-forming) | BIOT + ATP → PPi + Biotinyl-5-AMP | cytosol | 6.2.1.11, 6.3.4.10, 6.3.4.11 | MCI7212747.1 | -
Biotinyl-5'-AMP:apo-[carboxylase] ligase (AMP-forming) | Biotinyl-5-AMP + Apo-[carboxylase] ⇌ AMP + H+ + Holo-[carboxylase] | cytosol | 6.3.4.10, 6.3.4.11, 6.3.4.15 | MCI7212747.1 | -
S-Adenosyl-L-methionine:8-amino-7-oxononanoate aminotransferase | 8-Amino-7-oxononanoate + S-Adenosyl-L-methionine → 7-8-Diaminononanoate + S-Adenosyl-4-methylthio-2-oxobutanoate | cytosol | 2.6.1.62 | - | -
7,8-Diaminononanoate:carbon-dioxide cyclo-ligase | ATP + CO2 + 7-8-Diaminononanoate → ADP + Phosphate + 3 H+ + Dethiobiotin | cytosol | 6.3.3.3 | - | -